AGORA2 Staphylococcus aureus ST228 16035: Inositol phosphate metabolism
Organism: Staphylococcus aureus ST228 16035
3 reactions and 1 gene.

1. Myo-Inositol 1-Phosphatase, EC 3.1.3.25
   H2O + 1D-myo-inositol 1-phosphate(2-) -> myo-inositol + phosphate  (cytosol)
   Genes: Staphylococcus_aureus_ST228_16035__.RAST.CDS.972

2. Myo-Inositol 3-Phosphatase, EC 3.1.3.25
   H2O + 1D-myo-inositol 3-phosphate(2-) -> myo-inositol + phosphate  (cytosol)
   Genes: Staphylococcus_aureus_ST228_16035__.RAST.CDS.972

3. Myo-Inositol 4-Phosphatase, EC 3.1.3.25
   H2O + 1D-myo-inositol 4-phosphate(2-) -> myo-inositol + phosphate  (cytosol)
   Genes: Staphylococcus_aureus_ST228_16035__.RAST.CDS.972